Cardiolipin Biosynthesis CL(22:6(4Z,7Z,10Z,13Z,16Z,19Z)/20:3(11Z,14Z,17Z)/22:5(7Z,10Z,13Z,16Z,19Z)/18:0) (SMP0249718)

Organism: Homo sapiens
Category: Metabolite Pathway / Metabolic

Description
Cardiolipin (CL) is an important component of the inner mitochondrial membrane where it constitutes about 20% of the total lipid composition. It is essential for the optimal function of numerous enzymes that are involved in mitochondrial energy metabolism (Wikipedia). Cardiolipin biosynthesis occurs mainly in the mitochondria, but there also exists an alternative synthesis route for CDP-diacylglycerol that takes place in the endoplasmic reticulum. This second route may supplement this pathway. All membrane-localized enzymes are coloured dark green in the image. First, dihydroxyacetone phosphate (or glycerone phosphate) from glycolysis is used by the cytosolic enzyme glycerol-3-phosphate dehydrogenase [NAD(+)] to synthesize sn-glycerol 3-phosphate. Second, the mitochondrial outer membrane enzyme glycerol-3-phosphate acyltransferase esterifies an acyl-group to the sn-1 position of sn-glycerol 3-phosphate to form 1-acyl-sn-glycerol 3-phosphate (lysophosphatidic acid or LPA). Third, the enzyme 1-acyl-sn-glycerol-3-phosphate acyltransferase converts LPA into phosphatidic acid (PA or 1,2-diacyl-sn-glycerol 3-phosphate) by esterifying an acyl-group to the sn-2 position of the glycerol backbone. PA is then transferred to the inner mitochondrial membrane to continue cardiolipin synthesis. Fourth, magnesium-dependent phosphatidate cytidylyltransferase catalyzes the conversion of PA into CDP-diacylglycerol. Fifth, CDP-diacylglycerol--glycerol-3-phosphate 3-phosphatidyltransferase synthesizes phosphatidylglycerophosphate (PGP). Sixth, phosphatidylglycerophosphatase and protein-tyrosine phosphatase dephosphorylates PGP to form phosphatidylglycerol (PG). Last, cardiolipin synthase catalyzes the synthesis of cardiolipin by transferring a phosphatidyl group from a second CDP-diacylglycerol to PG. It requires a divalent metal cation cofactor.

Reactions among these elements
1. Dihydroxyacetone phosphate + NADH => Glycerol 3-phosphate + NAD; enzyme: Glycerol-3-phosphate dehydrogenase [NAD(+)], cytoplasmic (GPD1)
2. Docosahexaenoyl-CoA + Glycerol 3-phosphate => Coenzyme A + LysoPA(22:6(4Z,7Z,10Z,13Z,16Z,19Z)/0:0); enzyme: Glycerol-3-phosphate acyltransferase (GPAM)

Proteins
Glycerol-3-phosphate dehydrogenase [NAD(+)], cytoplasmic (GPD1, P21695); 1-Acyl-sn-glycerol-3-phosphate acyltransferase epsilon (AGPAT5, Q9NUQ2); Phosphatidate cytidylyltransferase 2 (CDS2, O95674); CDP-diacylglycerol--glycerol-3-phosphate 3-phosphatidyltransferase, mitochondrial (PGS1, Q32NB8); Phosphatidylglycerophosphatase and protein-tyrosine phosphatase 1 (PTPMT1, Q8WUK0); Cardiolipin synthase (CRLS1, Q9UJA2); Glycerol-3-phosphate acyltransferase

Genes in the diagram
GPAM

Metabolites
CDP-DG(22:5(7Z,10Z,13Z,16Z,19Z)/18:0); Coenzyme A; Cytidine monophosphate; Cytidine triphosphate; Dihydroxyacetone phosphate; Docosahexaenoyl-CoA; Eicosatrienoyl-CoA; Glycerol 3-phosphate; Hydrogen Ion; LysoPA(22:6(4Z,7Z,10Z,13Z,16Z,19Z)/0:0); NAD; NADH; PG(16:0/16:0); Phosphate; Pyrophosphate; Water

References
PMID 16678169, PMID 21173190, PMID 22409430, PMID 18238778, PMID 24549054, PMID 7772607, PMID 14702039, PMID 17974005